SRR9220657.asm1 (Gibbons-Lab/2021_microbiome_course_data), a genome-scale metabolic model of an organism or community that the file does not name: subsystems with one or two reactions
The model file names no subsystems; reactions are grouped by the subsystem or pathway that their identifiers have in BiGG, VMH, KEGG or MetaCyc, so a group may be only a fragment of its pathway.

- H+ + L-Lactaldehyde + NADPH ⇌ 1,3-Propanediol + NADP+ in the cytosol. 1,3-propanediol dehydrogenase, encoded by k141_100_6.
- D-Mannose ⇌ D-Glucose in the cytosol. Manose epimerase, encoded by k141_116_9.
Subsystem: Alternate Carbon

- 2-Dehydropantoate ⇌ 3-Methyl-2-oxobutanoate + Formaldehyde in the cytosol. 2-dehydropantoate formaldehyde-lyase (3-methyl-2-oxobutanoate-forming) (EC 2.1.2.11, 4.1.2.12), encoded by k141_117_298.
- Beta-Alanine + ATP + (R)-Pantoate → AMP + H+ + (R)-Pantothenate + Diphosphate in the cytosol. Pantoate---beta-alanine ligase (EC 6.3.2.1), encoded by k141_117_297.
Subsystem: Pantothenate and CoA biosynthesis

- 2-Oxoglutarate + H+ + Isochorismate ⇌ 2-Succinyl-6-hydroxy-2,4-cyclohexadiene-1-carboxylate + CO2 + Pyruvate in the cytosol. 2 succinyl 6 hydroxy 2 4 cyclohexadiene 1 carboxylate synthase (EC 2.2.1.9, 2.5.1.64, 4.1.1.71, 4.1.3.-, 4.2.99.20), encoded by k141_151_17.
- All-trans-Heptaprenyl diphosphate + Isopentenyl diphosphate → All-trans-Octaprenyl diphosphate + Diphosphate in the cytosol. R05611, encoded by k141_100_170.
Subsystem: Ubiquinone and other terpenoid-quinone biosynthesis

- 2-Oxoglutarate + Beta-Alanine ⇌ L-Glutamate + Malonate semialdehyde in the cytosol. 3-Aminopropanoate 2-oxoglutarate aminotransferase, encoded by k141_140_52 or k141_88_336.
Subsystem: Alanine, aspartate and glutamate metabolism

- 3-Oxoadipate + Succinyl-CoA → 3-Oxoadipyl-CoA + Succinate in the cytosol. 3-oxoadipate CoA-transferase (EC 2.8.3.6), encoded by k141_106_29 and k141_106_30.
Subsystem: Aromatic Compounds Degradation, B Ketoadipate pathway

- CoA + 3-Oxoadipyl-CoA → Acetyl-CoA + Succinyl-CoA in the cytosol. 3-oxoadipyl-CoA thiolase (EC 2.3.1.16, 2.3.1.174), encoded by k141_121_6 or k141_88_156.
Subsystem: Benzoate degradation

- 4-Aminobutanal + H2O + NADP+ ⇌ 4-Aminobutanoate + 2 H+ + NADPH in the cytosol. 4-Aminobutyraldehyde:NAD+ oxidoreductase (EC 1.2.1.3), encoded by k141_122_44 or k141_183_135.
Subsystem: Urea cycle and metabolism of amino groups

- 4-Hydroxy-benzyl alcohol + NAD+ ⇌ 4-Hydroxybenzaldehyde + H+ + NADH in the cytosol. 4 hydroxy benzyl alcohol dehydrogenase, no gene assigned.
Subsystem: Cofactor and Prosthetic Group Biosynthesis, Thiamine Metabolism

- Acetoacetyl-CoA + H+ + NADPH ⇌ (R)-3-Hydroxybutyryl-CoA + NADP+ in the cytosol. Acetoacetyl CoA reductase (EC 1.1.1.36), encoded by k141_27_40.
Subsystem: PHB byosynthesis

- N-Acetyl-D-glucosamine 6-phosphate ⇌ N-Acetyl-D-glucosamine 1-phosphate in the cytosol. Phosphoacetylglucosamine mutase (EC 5.4.2.3), encoded by k141_100_159.
Subsystem: Aminosugars metabolism

- 2-(alpha-Hydroxyethyl)thiamine diphosphate + Pyruvate → (S)-2-Acetolactate + Thiamine diphosphate in the cytosol. Acetolactate synthase (step 2), encoded by k141_117_243 or k141_117_244 or k141_117_277.
Subsystem: Amino acid metabolism: Valine, Leucine and Isoleucine biosynthesis

- R Acetoin + CoA + NAD+ → Acetaldehyde + Acetyl-CoA + H+ + NADH in the cytosol. Acetoin dehydrogenase, encoded by k141_117_279 or k141_42_59.
Subsystem: Alternate Carbon, Butanediol Metabolism

- Adenosyl cobinamide + H2O ⇌ Adenosyl-cobyric acid + 1-Aminopropan-2-ol in the cytosol. MNXR85327 (EC 3.5.1.90), no gene assigned.
Subsystem: Vitamins & Cofactor Biosynthesis

- 5-amino-1-(5-phospho-D-ribosyl)imidazole + 2 H+ → 4-Amino-5-hydroxymethyl-2-methylpyrimidine + Glycolaldehyde + Phosphate in the cytosol. 4 amino 5 hydroxymethyl 2 methylpyrimidine synthetase, encoded by k141_169_13.
- L-Cysteine + 1-deoxy-D-xylulose + Oxidized ferredoxin + L-Tyrosine → 4-Hydroxy-benzyl alcohol + 4-Methyl-5-(2-hydroxyethyl)-thiazole + CO2 + Reduced ferredoxin + H2O + 2 H+ + Ammonium + Pyruvate in the cytosol. Thiazole synthesis from xylulose, encoded by k141_169_17.
Subsystem: Thiamine metabolism

- 5-amino-1-(5-phospho-D-ribosyl)imidazole + H2O → 4-Amino-5-hydroxymethyl-2-methylpyrimidine + Glycolaldehyde + 0.5 O2 + Phosphate in the cytosol. 4 amino 5 hydroxymethyl 2 methylpyrimidine synthetase, encoded by k141_169_13.
- Dethiobiotin + 2 Sulfur → Biotin + Hydrogen sulfide in the cytosol. Biotin synthase (EC 2.8.1.6), encoded by k141_30_31.
Subsystem: Coenzymes and prosthetic groups

- 5-amino-1-(5-phospho-D-ribosyl)imidazole + CO2 ⇌ 5-amino-1-(5-phospho-D-ribosyl)imidazole-4-carboxylate + H+ in the cytosol. Phosphoribosylaminoimidazole carboxylase (EC 4.1.1.21), encoded by k141_113_12 or (k141_113_11 and k141_113_12).
Subsystem: IMP Biosynthesis

- (S)-3-Methyl-2-oxopentanoate + L-Glutamate ⇌ 2-Oxoglutarate + L-Isoleucine in the cytosol. Branched-chain-amino-acid transaminase, encoded by k141_121_74.
- 2-Oxoglutarate + D-Alanine ⇌ D-Glutamate + Pyruvate in the cytosol. D-alanine transaminase (EC 2.6.1.21), encoded by k141_121_74 or k141_151_98.
Subsystem: Stickland Reaction

- 2-Demethylmenaquinone 8 + S-Adenosyl-L-methionine + H+ → S-Adenosyl-L-homocysteine + Menaquinol 8 in the cytosol. S-adenosylmethione:2-demthylmenaquinone methyltransferase (menaquinone 8), encoded by k141_121_16.
Subsystem: Ubiquinone Biosynthesis

- L-Carnosine + H2O → Beta-Alanine + L-Histidine in the cytosol. Nalpha-(beta-alanyl)-L-histidine hydrolase IR, encoded by k141_174_54.
- Beta-Alanine + Pyruvate ⇌ L-Alanine + Malonate semialdehyde in the cytosol. B alanine pyruvate aminotransferase (EC 2.6.1.18), encoded by k141_30_32.
Subsystem: beta-Alanine metabolism

- ATP + H+ + Pantetheine 4'-phosphate → Dephospho-CoA + Diphosphate in the cytosol. ATP:pantetheine-4'-phosphate adenylyltransferase (EC 2.7.7.3), encoded by k141_92_23.
Subsystem: Cofactor and Prosthetic Group Biosynthesis, Pantothenate and CoA Biosynthesis

- L-Arginine + H2O → Ornithine + Urea in the cytosol. Arginase (EC 3.5.3.1), encoded by k141_88_40.
Subsystem: Urea cycle/amino group metabolism

- L-Arginine [extracellular space] + Ornithine [cytosol] ⇌ L-Arginine [cytosol] + Ornithine [extracellular space]. Arginine/ornithine antiporter, encoded by k141_5_7.
Subsystem: ARG transport

- L-2,4-Diaminobutanoate + 2-Oxoglutarate + H+ ⇌ L-Aspartate 4-semialdehyde + L-Glutamate in the cytosol. DABA aminotransferase, encoded by k141_140_52.
- L-Aspartate 4-semialdehyde + H2O + NADP+ → L-Aspartate + 2 H+ + NADPH in the cytosol. L aspartate semialdehyde dehydrogenase  NADP, encoded by k141_88_337.
Subsystem: Alternate Carbon and Nitrogen source, Ectoine Metabolism

- 2 Hydrogen peroxide → 2 H2O + O2 in the cytosol. Catalase (EC 1.11.1.21, 1.11.1.6), encoded by k141_116_113 or k141_183_121.
- 2 H+ + 2 Superoxide anion → Hydrogen peroxide + O2 in the cytosol. Superoxide dismutase (EC 1.15.1.1), encoded by k141_116_37 or k141_183_46.
Subsystem: ROS Detoxification

- CDP-Diacylglycerol Hp specific + H2O → CMP + 2 H+ + Phosphatidic acid Hp specific in the cytosol. CDAPPA HP (EC 3.6.1.26), encoded by k141_116_85.
- CTP + H+ + Phosphatidic acid Hp specific ⇌ CDP-Diacylglycerol Hp specific + Diphosphate in the cytosol. DASYN HP (EC 2.7.7.41), encoded by k141_117_337.
Subsystem: Glycerolipid Synthesis

- Choline + NAD+ → Betaine aldehyde + H+ + NADH in the cytosol. Choline dehydrogenase (EC 1.1.1.1), encoded by k141_122_45 or k141_56_178 or k141_6_20.
- H+ + Ammonium hydroxide ⇌ H2O + Ammonium in the cytosol. NH4OH dissociation, no gene assigned.
Subsystem: Other Amino Acid Metabolism

- Carbon monoxide + 2 Oxidized ferredoxin + H2O ⇌ CO2 + 2 Reduced ferredoxin + 2 H+ in the cytosol. MNXR26399, encoded by k141_88_117 and k141_88_119.
Subsystem: Carbon metabolism

- Hydrogen cyanide + Thiosulfate → H+ + Sulfite + Thiocyanate in the cytosol. Cyanide sulfurtransferase (EC 2.8.1.1), encoded by k141_0_73 or k141_183_146 or k141_43_132 or k141_88_330.
- Mercaptopyruvate + Sulfite → Pyruvate + Thiosulfate in the cytosol. 3-Mercaptopyruvate:Cyanide Sulfurtransferase, encoded by k141_183_146.
Subsystem: Sulfite metabolism

- (S)-Dihydroorotate + Menaquinone 6 → Menaquinol 6 + Orotate in the cytosol. DHORD3 (EC 1.3.3.1), encoded by k141_127_122.
Subsystem: UTP/CTP de novo Synthesis

- 2,5-diketo-D-gluconate + H+ + NADPH → 2-Dehydro-D-gluconate + NADP+ in the cytosol. 2 5 diketo D gluconate reductase, encoded by k141_172_28.
Subsystem: Alternate Carbon, Ascorbate and Aldarate Metabolism

- 2,3-diketo-5-methylthio-1-phosphopentane + H2O → 1,2-Dihydroxy-5-(methylthio)pent-1-en-3-one + Phosphate in the cytosol. Enolase-phosphatase E1 (EC 3.1.3.77), no gene assigned.
Subsystem: Methionine Salvage

- Formate + NAD+ → CO2 + NADH in the cytosol. Formate dehydrogenase (EC 1.2.1.2), encoded by k141_10_21 or k141_56_177 or k141_5_24 or k141_85_57 or k141_94_74 or (k141_116_27 and k141_85_57) or (k141_116_22 and k141_116_23 and k141_116_24 and k141_116_25).
Subsystem: Methane metabolism

- 2 Reduced ferredoxin + H+ + NADP+ ⇌ 2 Oxidized ferredoxin + NADPH in the cytosol. Ferredoxin---NADP+ reductase (EC 1.18.1.2), encoded by k141_42_61 or (k141_127_120 and k141_42_61).
Subsystem: Photosynthesis

- Farnesyl diphosphate + Isopentenyl diphosphate → Geranylgeranyl diphosphate + Diphosphate in the cytosol. Farnesyltranstransferase (EC 2.5.1.29), encoded by k141_100_170 or k141_117_335 or k141_56_72.
Subsystem: Cholesterol metabolism

- D-Glucarate [extracellular space] + H+ [extracellular space] → D-Glucarate [cytosol] + H+ [cytosol]. D-glucarate transport via proton symport, reversible, encoded by k141_88_209.
- 4-Aminobutanoate [cytosol] + L-Glutamate [extracellular space] ⇌ 4-Aminobutanoate [extracellular space] + L-Glutamate [cytosol]. 4-aminobutyrate/glutamate antiport, encoded by k141_15_2.
Subsystem: Putative Transporters

- Beta-1,3/1,4-glucan (Barley, n=4, Glc beta1->3,4 Glc) + 3 H2O → 4 D-Glucose in the cytosol. Glucan hydrolysis by beta-1,4- and beta-1,3 glucosidase, encoded by k141_106_118.
- Beta-1,3/1,4-glucan (Barley, n=6, Glc beta1->3,4 Glc) + 5 H2O → 6 D-Glucose in the cytosol. Glucan hydrolysis by beta-1,4- and beta-1,3 glucosidase, encoded by k141_106_118.
Subsystem: Glucan Metabolism

- (R)-S-Lactoylglutathione ⇌ Reduced glutathione + Methylglyoxal in the cytosol. Glyoxalase I; Ni-dependent (EC 4.4.1.5), encoded by k141_183_41.
Subsystem: Calvin cycle/Pentose phosphate pathway

- H+ + NADPH ⇌ Hydrogen + NADP+ in the cytosol. Bidirectional [NiFe] Hydrogenase (EC 1.12.1.3, 1.12.1.5), encoded by k141_127_95 and k141_151_33.
Subsystem: Hydrogen production

- (3S)-3-Hydroxyadipyl-CoA → Hydrogen + 3-Oxoadipyl-CoA in the cytosol. 3-hydroxyadipyl-CoA dehydrogenase, encoded by k141_88_65.
Subsystem: Phenylacetyl-CoA pathway

- All trans Hexaprenyl diphosphate + Isopentenyl diphosphate → All-trans-Heptaprenyl diphosphate + Diphosphate in the cytosol. Trans-hexaprenyltranstransferase (EC 2.5.1.-), encoded by k141_100_170.
Subsystem: Teichoic acid biosynthesis

- 2-Hydroxyhepta-2-4-dienedioate ⇌ 2-Oxohept-3-ene-1,7-dioate in the cytosol. 2-hydroxyhepta-2,4-diene-1,7-dioate isomerase, encoded by k141_117_114.
- 2-Oxohept-3-ene-1,7-dioate + H2O → 2,4-Dihydroxyhept-2-enedioate in the cytosol. 2-oxo-hept-3-ene-1,7-dioate hydratase (EC 4.2.1.-), encoded by k141_117_110.
Subsystem: Tyrosine metabolism

- Isobutanol [cytosol] → Isobutanol [extracellular space]. IBTOLt, no gene assigned.
- Phosphate [cytosol] → Phosphate [extracellular space]. Inorganic phosphate exchange, diffusion, encoded by k141_54_59.
Subsystem: Transport of unknown mechanism

- Isocitrate + NAD+ ⇌ 2-Oxoglutarate + CO2 + NADH in the cytosol. Isocitrate dehydrogenase (NAD) (EC 1.1.1.286, 1.1.1.41), encoded by k141_22_14.
Subsystem: Citrate cycle (TCA cycle)

- Acetyl-CoA + 20 H+ + 7 Malonyl CoA + 14 NADPH → 7 CO2 + 8 CoA + 6 H2O + Hexadecanoate (n-C16:0) + 14 NADP+ in the cytosol. B-ketoacyl synthetase (palmitate, n-C16:0) (EC 2.3.1.41, 2.3.1.85), encoded by k141_183_367 or (k141_108_1 and k141_108_5) or (k141_108_1 and k141_108_3 and k141_108_4 and k141_140_38) or (k141_108_1 and k141_108_3 and k141_108_4 and k141_108_5 and k141_117_342 and k141_183_8).
Subsystem: Fatty acid elongation

- H2O + Laminaribiose → 2 D-Glucose in the cytosol. Laminaribiase, encoded by k141_106_118.
Subsystem: Laminarine Metabolism

- ATP + (R)-3-Hydroxybutanoate + 2 L-Lysine + 2 NADP+ + 3.5 O2 + Octanoyl-CoA (n-C8:0CoA) + Salicylate + L-Serine → ADP + Carboxymycobactin T (R=8 carbon, final carbon is carboxyl group) + CO2 + CoA + 5 H2O + 2 H+ + 2 NADPH + Phosphate in the cytosol. MCBTS3, encoded by k141_183_366 and k141_183_367 and k141_183_370 and k141_42_147.
Subsystem: Membrane Metabolism

- 2-C-methyl-D-erythritol 4-phosphate + CTP + H+ → 4-(cytidine 5'-diphospho)-2-C-methyl-D-erythritol + Diphosphate in the cytosol. 2-C-methyl-D-erythritol 4-phosphate cytidylyltransferase, encoded by k141_88_252.
Subsystem: Cofactor and Prosthetic Group Biosynthesis, Terpenoid backbone biosynthesis

- D-Glucose 6-phosphate → 1D-myo-Inositol 1-phosphate in the cytosol. Myo Inositol 1 phosphate synthase (EC 5.5.1.4), encoded by k141_151_109.
Subsystem: Inositol phosphate metabolism

- CoA + NAD+ + Propanal → H+ + NADH + Propanoyl-CoA in the cytosol. Methylmalonate-semialdehyde dehydrogenase (propanol) (EC 1.2.1.87), encoded by k141_10_54 or k141_56_136.
Subsystem: 1 2 Propanediol Catabolism

- CoA + Malonate semialdehyde + NAD+ → Acetyl-CoA + CO2 + NADH in the cytosol. Methylmalonate-semialdehyde dehydrogenase (malonic semialdehyde) (EC 1.2.1.18, 1.2.1.27), encoded by k141_10_54.
Subsystem: Inositol Metabolism

- D-Mannitol + NAD+ → D-Fructose + H+ + NADH in the cytosol. Mannitol dehydrogenase (fructose) (EC 1.1.1.11, 1.1.1.67), encoded by k141_117_120.
- D-Mannitol + NAD+ ⇌ H+ + D-Mannose + NADH in the cytosol. Mannitol dehydrogenase (EC 1.1.1.255), encoded by k141_117_120.
Subsystem: Mannitol Metabolism

- 2 H+ + 5,10-Methylenetetrahydrofolate + NADPH → 5-Methyltetrahydrofolate + NADP+ in the cytosol. 5, 10 methylenetetrahydrofolate reductase NADPH (EC 1.5.1.20), encoded by k141_94_8.
Subsystem: Cofactor biosynthesis: Folate biosynthesis

- Reduced ferredoxin + 2 H+ + Nitrate → Oxidized ferredoxin + H2O + Nitrite in the cytosol. NAR_syn_2, encoded by k141_5_24.
- Nitrate + Reduced thioredoxin → H2O + Nitrite + Oxidized thioredoxin in the cytosol. NTRARz, encoded by k141_42_127.
Subsystem: Nitrite metabolism

- H+ + Ammonia ⇌ Ammonium in the cytosol. Ammomnium proton dissociation, spontaneous (no gene).
Subsystem: Other

- Nitrate [extracellular space] ⇌ Nitrate [cytosol]. Nitrate transport, extracellular, encoded by k141_106_2 or k141_117_108.
Subsystem: NO3 transport

- ATP + H2O → ADP + H+ + Phosphate in the cytosol. Nucleoside-triphosphatase (ATP) (EC 3.6.1.15, 3.6.1.3, 3.6.1.5, 3.6.1.8, 3.6.3.1, 3.6.3.10, 3.6.3.11, 3.6.3.12, 3.6.3.14, 3.6.3.15, 3.6.3.16, 3.6.3.17, 3.6.3.18, 3.6.3.19, 3.6.3.2, 3.6.3.20, 3.6.3.21, 3.6.3.22, 3.6.3.23, 3.6.3.24, 3.6.3.25, 3.6.3.26, 3.6.3.27, 3.6.3.28, 3.6.3.29, 3.6.3.3, 3.6.3.30, 3.6.3.31, 3.6.3.32, 3.6.3.33, 3.6.3.34, 3.6.3.35, 3.6.3.36, 3.6.3.37, 3.6.3.38, 3.6.3.39, 3.6.3.4, 3.6.3.40, 3.6.3.41, 3.6.3.42, 3.6.3.43, 3.6.3.44, 3.6.3.46, 3.6.3.47, 3.6.3.48, 3.6.3.49, 3.6.3.5, 3.6.3.50, 3.6.3.51, 3.6.3.52, 3.6.3.53, 3.6.3.54, 3.6.3.6, 3.6.3.7, 3.6.3.8, 3.6.3.9, 3.6.4.1, 3.6.4.10, 3.6.4.11, 3.6.4.12, 3.6.4.13, 3.6.4.2, 3.6.4.3, 3.6.4.4, 3.6.4.5, 3.6.4.6, 3.6.4.7, 3.6.4.8, 3.6.4.9), encoded by k141_42_84 or k141_94_152.
- ATP + H2O → ADP + H+ + Phosphate in the cytosol. ATP maintenance requirement (EC 3.6.1.15, 3.6.1.3, 3.6.1.5), no gene assigned.
Subsystem: Biomass and maintenance functions

- Dihydrosirohydrochlorin + NADP+ → H+ + NADPH + Sirohydrochlorin in the cytosol. PC2DHG, encoded by k141_43_183.
Subsystem: Porphyrin and chlorophyll metabolism

- H+ + Lipoamide + Pyruvate → S-Acetyldihydrolipoamide + CO2 in the cytosol. Pyruvate dehydrogenase (lipoamide) (EC 1.2.4.1), encoded by k141_117_277 or (k141_117_277 and k141_42_26) or (k141_117_277 and k141_42_26 and k141_56_184).
- S-Acetyldihydrolipoamide + CoA ⇌ Acetyl-CoA + Dihydrolipoamide in the cytosol. Pyruvate dehydrogenase (dihydrolipoamide) reversible (EC 2.3.1.12, 2.3.1.168), encoded by k141_117_278 or k141_42_26.
Subsystem: Gluconeogenesis

- H2O + O2 + Phenethylamine → Hydrogen peroxide + Ammonium + Phenylacetaldehyde in the cytosol. Phenethylamine oxidase (EC 1.4.3.21, 1.4.3.22, 1.4.3.4, 1.4.3.6), no gene assigned.
- FAD + H2O + D-phenylalanine + 2 H+ → FADH2 + Ammonium + Phenylpyruvate in the cytosol. D Amino acid dehydrogenase  phe D, encoded by k141_59_55.
Subsystem: Phenylalanine metabolism

- H2O + Phenethylamine + Pyrroloquinoline-quinone → Ammonium + Phenylacetaldehyde + Reduced pyrroloquinoline-quinone in the periplasm. Phenethylamine pqq  oxidoreductase  deaminating, no gene assigned.
Subsystem: Aromatic Compounds Degradation, Phenylacetyl CoA Catabolom

- Bicarbonate + Phosphoenolpyruvate → Oxaloacetate + Phosphate in the cytosol. Phosphoenolpyruvate carboxylase, encoded by k141_116_126.
Subsystem: Pyruvate metabolism/TCA Reactions

- L 1 Pyrroline 3 hydroxy 5 carboxylate + H2O + H+ ⇌ L 4 Hydroxyglutamate semialdehyde in the cytosol. PHCHGS, no gene assigned.
Subsystem: Glyoxylate Biosynthesis

- O2 + L-Phenylalanine + Tetrahydromonapterin → Dihydromonapterin + H2O + L-Tyrosine in the cytosol. L Phenylalanine tetrahydrobiopterinoxygen oxidoreductase  Tetrahydromonapterin, no gene assigned.
Subsystem: Aromatic Compounds Degradation, Homogentisate pathway

- H2O + NAD+ + Phosphonate ⇌ 3 H+ + NADH + Phosphate in the cytosol. PHNO, encoded by k141_94_89 or k141_94_90.
Subsystem: Phosphonate and phosphate metabolism

- D-4'-Phosphopantothenate + ATP + L-Cysteine → N-((R)-4-Phosphopantothenoyl)-L-cysteine + AMP + H+ + Diphosphate in the cytosol. 4'-Phosphopantothenate:L-cysteine ligase (EC 6.3.2.5), encoded by k141_92_18.
Subsystem: CoA Biosynthesis

- 2-Oxoglutarate + O2 + L-Proline → Trans 4 Hydroxy L proline + CO2 + Succinate in the cytosol. Prolyl 4-hydroxylase (EC 1.14.11.2), no gene assigned.
Subsystem: Amino acid metabolism: Proline and Arginine metabolism

- Alpha-D-Ribose 5-phosphate + Uracil → H2O + Pseudouridine 5 phosphate in the cytosol. Pseudouridylate synthase, encoded by k141_108_10 or k141_117_3.
Subsystem: Translation

- O2 + Pyridoxine → Hydrogen peroxide + Pyridoxal in the cytosol. Pyridoxine oxidase (EC 1.1.3.12, 1.4.3.5), encoded by k141_56_178.
- H+ + NADPH + Pyridoxal → NADP+ + Pyridoxine in the cytosol. Pyridoxine:NADP+ 4-oxidoreductase (EC 1.1.1.65), encoded by k141_183_159 or k141_56_74.
Subsystem: Vitamin B6 metabolism

- H2O + Raffinose → D-Fructose + Melibiose in the cytosol. Raffinose hydrolyzing enzyme (EC 3.2.1.26), encoded by k141_151_99.
Subsystem: Raffinose Metabolism

- Isochorismate → Pyruvate + Salicylate in the cytosol. Salicylate synthase (EC 4.2.99.21), encoded by k141_183_361.
Subsystem: siderophore biosynthesis

- 2 H+ + 2 Superoxide anion → Hydrogen peroxide + O2 in the periplasm. Superoxide dismutase (EC 1.15.1.1), encoded by k141_183_36.
Subsystem: superoxide radicals degradation

- Fumarate [extracellular space] + Succinate [cytosol] ⇌ Fumarate [cytosol] + Succinate [extracellular space]. Succinate:fumarate antiporter, encoded by k141_94_129.
Subsystem: FUM transport

- 6 Reduced ferredoxin + 8 H+ + Sulfite → 6 Oxidized ferredoxin + 3 H2O + Hydrogen sulfide in the cytosol. Ferredoxin-sulfite reductase (EC 1.8.7.1), encoded by k141_88_235.
Subsystem: Sulfur Cysteine and methionine metabolism

- H2O + UDP-N-acetyl-D-glucosamine ⇌ N-Acetyl-D-mannosamine + H+ + UDP in the cytosol. UDP-N-acetyl-D-glucosamine 2-epimerase (Hydrolysis) (EC 3.2.1.183, 5.1.3.14, 5.1.3.7), encoded by k141_121_59 or k141_121_61.
- UDP-N-acetyl-D-glucosamine ⇌ UDP-N-acetyl-D-galactosamine in the cytosol. UDP-N-acetylglucosamine 4-epimerase (EC 5.1.3.2, 5.1.3.7), encoded by k141_121_59 or k141_30_47 or k141_93_22.
Subsystem: Aminosugar metabolism

- H2O + 2 H+ + Urea → CO2 + 2 Ammonium in the cytosol. Urease (EC 3.5.1.5), encoded by k141_88_273.
Subsystem: UREA CYCLE